Cardiolipin Biosynthesis CL(14:0/16:1(9Z)/22:5(7Z,10Z,13Z,16Z,19Z)/18:0) (SMP0200278)

Organism: Homo sapiens
Category: Metabolic

Description
Cardiolipin (CL) is an important component of the inner mitochondrial membrane where it constitutes about 20% of the total lipid composition. It is essential for the optimal function of numerous enzymes that are involved in mitochondrial energy metabolism (Wikipedia). Cardiolipin biosynthesis occurs mainly in the mitochondria, but there also exists an alternative synthesis route for CDP-diacylglycerol that takes place in the endoplasmic reticulum. This second route may supplement this pathway. All membrane-localized enzymes are coloured dark green in the image. First, dihydroxyacetone phosphate (or glycerone phosphate) from glycolysis is used by the cytosolic enzyme glycerol-3-phosphate dehydrogenase [NAD(+)] to synthesize sn-glycerol 3-phosphate. Second, the mitochondrial outer membrane enzyme glycerol-3-phosphate acyltransferase esterifies an acyl-group to the sn-1 position of sn-glycerol 3-phosphate to form 1-acyl-sn-glycerol 3-phosphate (lysophosphatidic acid or LPA). Third, the enzyme 1-acyl-sn-glycerol-3-phosphate acyltransferase converts LPA into phosphatidic acid (PA or 1,2-diacyl-sn-glycerol 3-phosphate) by esterifying an acyl-group to the sn-2 position of the glycerol backbone. PA is then transferred to the inner mitochondrial membrane to continue cardiolipin synthesis. Fourth, magnesium-dependent phosphatidate cytidylyltransferase catalyzes the conversion of PA into CDP-diacylglycerol. Fifth, CDP-diacylglycerol--glycerol-3-phosphate 3-phosphatidyltransferase synthesizes phosphatidylglycerophosphate (PGP). Sixth, phosphatidylglycerophosphatase and protein-tyrosine phosphatase dephosphorylates PGP to form phosphatidylglycerol (PG). Last, cardiolipin synthase catalyzes the synthesis of cardiolipin by transferring a phosphatidyl group from a second CDP-diacylglycerol to PG. It requires a divalent metal cation cofactor.

Proteins
Glycerol-3-phosphate dehydrogenase [NAD(+)], cytoplasmic (GPD1, P21695); 1-Acyl-sn-glycerol-3-phosphate acyltransferase epsilon (AGPAT5, Q9NUQ2); Phosphatidate cytidylyltransferase 2 (CDS2, O95674); CDP-diacylglycerol--glycerol-3-phosphate 3-phosphatidyltransferase, mitochondrial (PGS1, Q32NB8); Phosphatidylglycerophosphatase and protein-tyrosine phosphatase 1 (PTPMT1, Q8WUK0); Cardiolipin synthase (CRLS1, Q9UJA2)

Metabolites
CDP-DG(14:0/16:1(9Z)); CDP-DG(22:5(7Z,10Z,13Z,16Z,19Z)/18:0); Cytidine monophosphate; Cytidine triphosphate; Dihydroxyacetone phosphate; Glycerol 3-phosphate; LysoPA(14:0/0:0); NAD; NADH; PA(14:0/16:1(9Z)); Palmitoleyl-CoA; PG(16:0/16:0); PGP(14:0/16:1(9Z)); Tetradecanoyl-CoA 

Reactions among these elements
1. Dihydroxyacetone phosphate + NADH => Glycerol 3-phosphate + NAD; catalysed by Glycerol-3-phosphate dehydrogenase [NAD(+)], cytoplasmic (GPD1)
2. CDP-DG(14:0/16:1(9Z)) + Glycerol 3-phosphate => PGP(14:0/16:1(9Z)) + Cytidine monophosphate; catalysed by CDP-diacylglycerol--glycerol-3-phosphate 3-phosphatidyltransferase, mitochondrial
3. Tetradecanoyl-CoA  + Glycerol 3-phosphate => Coenzyme A + LysoPA(14:0/0:0); catalysed by Glycerol-3-phosphate acyltransferase (GPAM), glycerol-3-phosphate acyltransferase
4. LysoPA(14:0/0:0) + Palmitoleyl-CoA => Coenzyme A + PA(14:0/16:1(9Z)); catalysed by 1-Acyl-sn-glycerol-3-phosphate acyltransferase epsilon

References
PMID 16678169, PMID 21173190, PMID 22409430, PMID 16460752, PMID 24549054, PMID 7772607, PMID 14702039, PMID 17974005